model_r7 (LabFisUFV/lista-GEM): Phenylalanine, tyrosine and tryptophan biosynthesis
Organism: an organism or community that the file does not name
32 reactions and 20 genes.
The model file names no subsystems; reactions are grouped by the subsystem or pathway that their identifiers have in BiGG, VMH, KEGG or MetaCyc, so a group may be only a fragment of its pathway.

1. 2-deoxy-D-arabino-heptulosonate 7-phosphate synthetase (r_0020), EC 2.5.1.54
   D-erythrose 4-phosphate + H2O + phosphoenolpyruvate -> 7-phospho-2-dehydro-3-deoxy-D-arabino-heptonic acid + phosphate  (mitochondrion)
   Genes: ODQ72126.1 or ODQ75752.1
   Note: Included by getModelFromHomology

2. 3-deoxy-D-arabino-heptulosonate 7-phosphate synthetase (r_0042), EC 2.5.1.54
   D-erythrose 4-phosphate + H2O + phosphoenolpyruvate -> 7-phospho-2-dehydro-3-deoxy-D-arabino-heptonic acid + phosphate  (cytoplasm)
   Genes: ODQ72126.1 or ODQ75752.1
   Note: Included by getModelFromHomology

3. 3-dehydroquinate synthase (r_0040), EC 1.1.1.25, 2.5.1.19, 2.7.1.71, 4.2.1.10, 4.2.3.4
   7-phospho-2-dehydro-3-deoxy-D-arabino-heptonic acid -> 3-dehydroquinate + phosphate  (cytoplasm)
   Genes: ODQ75844.1
   Note: Included by getModelFromHomology

4. 3-dehydroquinate dehydratase (r_0039), EC 1.1.1.25, 2.5.1.19, 2.7.1.71, 4.2.1.10, 4.2.3.4
   3-dehydroquinate -> 3-dehydroshikimate + H2O  (cytoplasm)
   Genes: ODQ75844.1
   Note: Included by getModelFromHomology

5. shikimate dehydrogenase (r_0996), EC 1.1.1.25, 2.5.1.19, 2.7.1.71, 4.2.1.10, 4.2.3.4
   3-dehydroshikimate + H+ + NADPH -> NADP(+) + shikimate  (cytoplasm)
   Genes: ODQ75844.1
   Note: Included by getModelFromHomology

6. prephenate dehydrogenase (NADP) (r_0939), EC 1.3.1.13
   NADP(+) + prephenate -> 3-(4-hydroxyphenyl)pyruvate + carbon dioxide + NADPH  (cytoplasm)
   Genes: ODQ72077.1
   Note: Included by getModelFromHomology

7. tyrosine transaminase (r_1063), EC 2.6.1.39, 2.6.1.57
   3-(4-hydroxyphenyl)pyruvate + L-glutamate <-> 2-oxoglutarate + L-tyrosine  (cytoplasm)
   Genes: ODQ70471.1 or ODQ70511.1
   Note: Included by getModelFromHomology

8. 2-aminoadipate transaminase (r_0018), EC 2.6.1.39, 2.6.1.57, 2.6.1.7
   2-oxoadipic acid + L-glutamate <-> 2-oxoglutarate + L-2-aminoadipate  (cytoplasm)
   Genes: ODQ72953.1
   Note: Included by getModelFromHomology

9. aspartate transaminase (r_0216), EC 2.6.1.1
   2-oxoglutarate + L-aspartate <-> L-glutamate + oxaloacetate  (cytoplasm)
   Genes: ODQ71164.1 or ODQ72051.1
   Note: Included by getModelFromHomology

10. histidinol-phosphate transaminase (r_0538), EC 2.6.1.9
   3-(imidazol-4-yl)-2-oxopropyl dihydrogen phosphate + L-glutamate -> 2-oxoglutarate + L-histidinol phosphate  (cytoplasm)
   Genes: ODQ76348.1
   Note: Included by getModelFromHomology

11. L-erythro-4-hydroxyglutamate:2-oxoglutarate aminotransferase (r_0681), EC 2.6.1.1
   2-oxoglutarate + erythro-4-hydroxy-L-glutamic acid -> 4-hydroxy-2-oxoglutarate + L-glutamate  (cytoplasm)
   Genes: ODQ71164.1 or ODQ72051.1
   Note: Included by getModelFromHomology

12. phenylalanine transaminase (r_0851), EC 2.6.1.39, 2.6.1.57
   2-oxoglutarate + L-phenylalanine <-> keto-phenylpyruvate + L-glutamate  (cytoplasm)
   Genes: ODQ70471.1 or ODQ70511.1
   Note: Included by getModelFromHomology

13. phenylalanine transaminase (r_2117), EC 2.6.1.57, 2.6.1.7
   L-phenylalanine + pyruvate <-> keto-phenylpyruvate + L-alanine  (cytoplasm)
   Genes: ODQ70471.1 or ODQ70511.1
   Note: Included by getModelFromHomology

14. tryptophan transaminase (r_2118), EC 2.6.1.57, 2.6.1.7
   keto-phenylpyruvate + L-tryptophan -> indole-3-pyruvate + L-phenylalanine  (cytoplasm)
   Genes: ODQ70471.1 or ODQ70511.1
   Note: Included by getModelFromHomology

15. tyrosine transaminase (r_2119), EC 2.6.1.57, 2.6.1.7
   3-(4-hydroxyphenyl)pyruvate + L-alanine <-> L-tyrosine + pyruvate  (cytoplasm)
   Genes: ODQ70471.1 or ODQ70511.1
   Note: Included by getModelFromHomology

16. tryptophan transaminase (r_1056), EC 2.6.1.39, 2.6.1.57
   2-oxoglutarate + L-tryptophan -> indole-3-pyruvate + L-glutamate  (cytoplasm)
   Genes: ODQ70471.1 or ODQ70511.1
   Note: Included by getModelFromHomology

17. 4-hydroxyphenylpyruvate dioxygenase (y300035), EC 1.13.11.27
   3-(4-hydroxyphenyl)pyruvate + oxygen -> carbon dioxide + homogentisate  (cytoplasm)
   Genes: ODQ76756.1 or ODQ76833.1
   Note: Included by getModelFromHomology

18. shikimate kinase (r_0997), EC 1.1.1.25, 2.5.1.19, 2.7.1.71, 4.2.1.10, 4.2.3.4
   ATP + shikimate -> 3-phosphoshikimic acid + ADP + H+  (cytoplasm)
   Genes: ODQ75844.1
   Note: Included by getModelFromHomology

19. 3-phosphoshikimate 1-carboxyvinyltransferase (r_0065), EC 1.1.1.25, 2.5.1.19, 2.7.1.71, 4.2.1.10, 4.2.3.4
   3-phosphoshikimic acid + phosphoenolpyruvate -> 5-O-(1-carboxyvinyl)-3-phosphoshikimic acid + phosphate  (cytoplasm)
   Genes: ODQ75844.1
   Note: Included by getModelFromHomology

20. chorismate synthase (r_0279), EC 4.2.3.5
   5-O-(1-carboxyvinyl)-3-phosphoshikimic acid -> chorismate + phosphate  (cytoplasm)
   Genes: ODQ72579.1
   Note: Included by getModelFromHomology

21. anthranilate synthase (r_0203), EC 4.1.3.27
   chorismate + L-glutamine -> anthranilate + H+ + L-glutamate + pyruvate  (cytoplasm)
   Genes: (ODQ72190.1 and ODQ75118.1) or ODQ75129.1
   Note: Included by getModelFromHomology

22. anthranilate phosphoribosyltransferase (r_0202), EC 2.4.2.18
   anthranilate + PRPP -> diphosphate + N-(5-phospho-beta-D-ribosyl)anthranilate  (cytoplasm)
   Genes: ODQ71165.1
   Note: Included by getModelFromHomology

23. phosphoribosylanthranilate isomerase (r_0913), EC 5.3.1.24
   N-(5-phospho-beta-D-ribosyl)anthranilate -> 1-(2-carboxyphenylamino)-1-deoxy-D-ribulose 5-phosphate  (cytoplasm)
   Genes: ODQ75118.1 or ODQ75129.1
   Note: Included by getModelFromHomology

24. indole-3-glycerol-phosphate synthase (r_0566), EC 4.1.1.48, 4.1.3.27
   1-(2-carboxyphenylamino)-1-deoxy-D-ribulose 5-phosphate + H+ -> 1-C-(indol-3-yl)glycerol 3-phosphate + carbon dioxide + H2O  (cytoplasm)
   Genes: ODQ75118.1 or ODQ75129.1
   Note: Included by getModelFromHomology

25. tryptophan synthase (indoleglycerol phosphate) (r_1055), EC 4.2.1.20
   1-C-(indol-3-yl)glycerol 3-phosphate + L-serine -> glyceraldehyde 3-phosphate + H2O + L-tryptophan  (cytoplasm)
   Genes: ODQ71279.1
   Note: Included by getModelFromHomology

26. chorismate mutase (r_0278), EC 5.4.99.5
   chorismate -> prephenate  (cytoplasm)
   Genes: ODQ76639.1
   Note: Included by getModelFromHomology

27. prephenate dehydratase (r_0938), EC 4.2.1.51
   H+ + prephenate -> carbon dioxide + H2O + keto-phenylpyruvate  (cytoplasm)
   Genes: ODQ72774.1
   Note: Included by getModelFromHomology

28. aspartate transaminase (r_0217), EC 2.6.1.1
   L-glutamate + oxaloacetate -> 2-oxoglutarate + L-aspartate  (mitochondrion)
   Genes: ODQ71164.1 or ODQ72051.1
   Note: Included by getModelFromHomology

29. L-erythro-4-hydroxyglutamate:2-oxoglutarate aminotransferase (r_0682), EC 2.6.1.1
   2-oxoglutarate + erythro-4-hydroxy-L-glutamic acid -> 4-hydroxy-2-oxoglutarate + L-glutamate  (mitochondrion)
   Genes: ODQ71164.1 or ODQ72051.1
   Note: Included by getModelFromHomology

30. aspartate transaminase (r_0218), EC 2.6.1.1
   2-oxoglutarate + L-aspartate <-> L-glutamate + oxaloacetate  (peroxisome)
   Genes: ODQ71164.1 or ODQ72051.1
   Note: Included by getModelFromHomology

31. tyrosine transaminase (r_1065), EC 2.6.1.1
   3-(4-hydroxyphenyl)pyruvate + L-glutamate -> 2-oxoglutarate + L-tyrosine  (peroxisome)
   Genes: ODQ71164.1 or ODQ72051.1
   Note: Included by getModelFromHomology

32. L-erythro-4-hydroxyglutamate:2-oxoglutarate aminotransferase (r_0683), EC 2.6.1.1
   2-oxoglutarate + erythro-4-hydroxy-L-glutamic acid -> 4-hydroxy-2-oxoglutarate + L-glutamate  (peroxisome)
   Genes: ODQ71164.1 or ODQ72051.1
   Note: Included by getModelFromHomology